Biosynthesis of ansamycins in Bacillus thuringiensis serovar chinensis CT-43
Subsystem of Path2Models BMID000000141031, a genome-scale metabolic model of Bacillus thuringiensis serovar chinensis CT-43. It holds 1 reaction and 2 genes.
The model assigns no subsystems; reactions are grouped by the KEGG pathway of their KEGG reaction, so a group may be only a fragment of its pathway. Arrows are two-way because the pipeline did not curate directions.

1. sedoheptulose-7-phosphate:D-glyceraldehyde-3-phosphate glycolaldehydetransferase (MNXR60191_i), EC 2.2.1.-, 2.2.1.1
   sedoheptulose 7-phosphate(2-) + 1-deoxy-1-imino-D-erythrose 4-phosphate ⇌ 3-amino-3-deoxy-D-fructose 6-phosphate + D-ribose 5-phosphate  (intracellular)
   Genes: CT43_CH3304 or CT43_CH3627
   KEGG R06590

Genes: CT43_CH3304, CT43_CH3627